NT5048 (franciscozorrilla/melanie_screen_GEMs): Murein Recycling
Organism: an organism or community that the file does not name
9 reactions and 9 genes.
The model file names no subsystems; reactions are grouped by the subsystem or pathway that their identifiers have in BiGG, VMH, KEGG or MetaCyc, so a group may be only a fragment of its pathway.

1. Tetrapeptide (LalaDgluMdapDala) transport via ABC system (periplasm) (4PEPTabcpp)
   ATP [cytosol] + H2O [cytosol] + L-alanine-D-glutamate-meso-2,6-diaminoheptanedioate-D-alanine [periplasm] => L-alanine-D-glutamate-meso-2,6-diaminoheptanedioate-D-alanine [cytosol] + ADP [cytosol] + H+ [cytosol] + Phosphate [cytosol]
   Genes: (NZ_CP070062_1_1569 and NZ_CP070062_1_1571 and NZ_CP070062_1_957) or (NZ_CP070062_1_1569 and NZ_CP070062_1_1571 and NZ_CP070062_1_1572 and NZ_CP070062_1_957)

2. Tetrapeptide L,D-carboxypeptidase (4PCP)
   L-alanine-D-glutamate-meso-2,6-diaminoheptanedioate-D-alanine + H2O => L-alanine-D-glutamate-meso-2,6-diaminoheptanedioate + D-Alanine  (cytosol)

3. UDP-N-acetylmuramate:L-alanyl-gamma-D-glutamyl-meso-diaminopimelate ligase (UM3PL)
   L-alanine-D-glutamate-meso-2,6-diaminoheptanedioate + ATP + UDP-N-acetylmuramate => ADP + H+ + Phosphate + UDP-N-acetylmuramoyl-L-alanyl-D-gamma-glutamyl-meso-2,6-diaminopimelate  (cytosol)

4. D-alanine-D-alanine dipeptidase (ALAALAD), EC 3.4.13.22
   D-Alanyl-D-alanine + H2O => 2 D-Alanine  (cytosol)
   Genes: NZ_CP070062_1_1968

5. L-alanyl-gamma-L-glutamate peptidase (LALGP), EC 3.4.13.18
   L-alanine-L-glutamate + H2O => L-Alanine + L-Glutamate  (cytosol)
   Genes: NZ_CP070062_1_2283 or NZ_CP070062_1_3005

6. Murein L,D-endopeptidase (murein3px3p) (periplasm) (MLDEP1pp)
   H2O + Two disacharide linked murein units, tripeptide crosslinked tripeptide (A2pm->A2pm) (middle of chain) => Two linked disacharide tripeptide murein units (uncrosslinked, middle of chain)  (periplasm)
   Genes: NZ_CP070062_1_2619 or NZ_CP070062_1_279

7. Murein lytic transglycosylase (murein3p3p) (periplasm) (MLTGY3pp)
   Two linked disacharide tripeptide murein units (uncrosslinked, middle of chain) => 2 N-Acetyl-D-glucosamine(anhydrous)N-Acetylmuramyl-tripeptide  (periplasm)

8. N-Acetyl-D-glucosamine(anhydrous)N-Acetylmuramyl-tripeptide amidase (periplasm) (AGM3PApp)
   N-Acetyl-D-glucosamine(anhydrous)N-Acetylmuramyl-tripeptide + H2O => L-alanine-D-glutamate-meso-2,6-diaminoheptanedioate + N-Acetyl-D-glucosamine(anhydrous)N-Acetylmuramic acid  (periplasm)

9. Tripeptide (LalaDgluMdap) transport via ABC system (periplasm) (3PEPTabcpp)
   ATP [cytosol] + H2O [cytosol] + L-alanine-D-glutamate-meso-2,6-diaminoheptanedioate [periplasm] => L-alanine-D-glutamate-meso-2,6-diaminoheptanedioate [cytosol] + ADP [cytosol] + H+ [cytosol] + Phosphate [cytosol]
   Genes: NZ_CP070062_1_1569 and NZ_CP070062_1_1571 and NZ_CP070062_1_957

Genes: NZ_CP070062_1_1569, NZ_CP070062_1_1571, NZ_CP070062_1_957, NZ_CP070062_1_1572, NZ_CP070062_1_1968, NZ_CP070062_1_2283, NZ_CP070062_1_3005, NZ_CP070062_1_2619, NZ_CP070062_1_279